One subsystem of Desulfovibrio piger ATCC 29098 (cgj-tang/MAMBO_MCMC_run), a genome-scale metabolic model of Desulfovibrio piger ATCC 29098: 11 reactions and 11 genes.
The model file names no subsystems; reactions are grouped by the subsystem or pathway that their identifiers have in BiGG, VMH, KEGG or MetaCyc, so a group may be only a fragment of its pathway.

1. histidinol-phosphatase, EC 3.1.3.15
   H2O + L-Histidinol phosphate -> L-Histidinol + phosphate  (cytosol)
   Genes: 411464.8.peg.1726 [g262] or 411464.8.peg.1816 [g263]

2. histidinol dehydrogenase, EC 1.1.1.23
   H2O + L-Histidinol + 2 NAD+ -> 3 H+ + L-histidine + 2 NADH  (cytosol)
   Genes: 411464.8.peg.342 [g260]

3. L-histidinol:NAD+ oxidoreductase
   L-Histidinol + NAD+ <-> H+ + L-Histidinal + NADH  (cytosol)
   Genes: 0000000.0.peg.342 [g261]

4. L-histidinal:NAD+ oxidoreductase
   H2O + L-Histidinal + NAD+ -> 2 H+ + L-histidine + NADH  (cytosol)
   Genes: 0000000.0.peg.342 [g261]

5. phosphoribosylpyrophosphate synthetase, EC 2.7.6.1
   ATP + alpha-D-Ribose 5-phosphate <-> AMP + H+ + 5-Phospho-alpha-D-ribose 1-diphosphate  (cytosol)
   Genes: 0000000.0.peg.961 [g427]

6. ATP phosphoribosyltransferase, EC 2.4.2.17
   ATP + 5-Phospho-alpha-D-ribose 1-diphosphate -> Diphosphate + 1-(5-Phosphoribosyl)-ATP  (cytosol)
   Genes: 411464.8.peg.1706 [g101]

7. phosphoribosyl-ATP pyrophosphatase, EC 3.6.1.31
   H2O + 1-(5-Phosphoribosyl)-ATP -> H+ + Diphosphate + 1-(5-Phosphoribosyl)-AMP  (cytosol)
   Genes: 0000000.0.peg.1707 [g419]

8. phosphoribosyl-AMP cyclohydrolase, EC 3.5.4.19
   H2O + 1-(5-Phosphoribosyl)-AMP -> 1-(5-Phosphoribosyl)-5-[(5-phosphoribosylamino)methylideneamino]imidazole-4-carboxamide  (cytosol)
   Genes: 0000000.0.peg.1707 [g419]

9. 1-(5-phosphoribosyl)-5-[(5-phosphoribosylamino)methylideneamino)imidazole-4-carboxamide isomerase, EC 5.3.1.16
   1-(5-Phosphoribosyl)-5-[(5-phosphoribosylamino)methylideneamino]imidazole-4-carboxamide <-> 5-[(5-phospho-1-deoxyribulos-1-ylamino)methylideneamino]-1-(5-phosphoribosyl)imidazole-4-carboxamide  (cytosol)
   Genes: 0000000.0.peg.1227 [g424]

10. Imidazole-glycerol-3-phosphate synthase, EC 2.4.2.-
   L-glutamine + 5-[(5-phospho-1-deoxyribulos-1-ylamino)methylideneamino]-1-(5-phosphoribosyl)imidazole-4-carboxamide -> 5-Amino-1-(5-Phospho-D-ribosyl)imidazole-4-carboxamide + D-erythro-1-(Imidazol-4-yl)glycerol 3-phosphate + L-glutamate(1-) + H+  (cytosol)
   Genes: 411464.8.peg.1233 [g254] or 411464.8.peg.1458 [g276]

11. imidazoleglycerol-phosphate dehydratase, EC 4.2.1.19
   D-erythro-1-(Imidazol-4-yl)glycerol 3-phosphate -> H2O + 3-(Imidazol-4-yl)-2-oxopropyl phosphate  (cytosol)
   Genes: 411464.8.peg.1229 [g277]

Subsystem: Histidine metabolism